One subsystem of blankName (saracardoso/Metabolic_Models), a genome-scale metabolic model of Homo sapiens: 21 reactions and 29 genes.

1. MAR04130, EC 2.7.1.6
   ATP + galactose → ADP + alpha-D-galactose-1-phosphate + H+  (cytosol)
   Genes: GALK1 or GALK2
   MetaNetX MNXR99985

2. MAR04131, EC 2.7.7.12
   glucose-1-phosphate + UDP-galactose ⇌ alpha-D-galactose-1-phosphate + UDP-glucose  (cytosol)
   Genes: GALT
   KEGG R00955; MetaNetX MNXR105090

3. MAR08767, EC 2.7.7.12
   alpha-D-galactose-1-phosphate + H+ + UTP → PPi + UDP-galactose  (cytosol)
   Genes: GALT
   KEGG R00502; MetaNetX MNXR100027

4. MAR04128, EC 5.1.3.2
   UDP-galactose ⇌ UDP-glucose  (cytosol)
   Genes: GALE
   Evidence: PMID 191453, 845161
   KEGG R00291; MetaNetX MNXR105057

5. MAR04132, EC 2.7.7.12
   galactose-1-phosphate + UDP-glucose → glucose-1-phosphate + UDP-galactose  (cytosol)
   Genes: GALT
   Evidence: PMID 10993714
   KEGG R00955; MetaNetX MNXR105090

6. MAR03944, EC 2.7.7.9
   glucose-1-phosphate + H+ + UTP → PPi + UDP-glucose  (cytosol)
   Genes: UGP2
   Evidence: PMID 223665, 4433565, 4436332, 6318818, 6320876, 8612650
   KEGG R00289; MetaNetX MNXR100022

7. MAR04303, EC 3.2.1.10, 3.2.1.20, 3.2.1.48
   H2O + sucrose → fructose + glucose  (extracellular)
   Genes: SI or GAA or GANC or MGAM
   Evidence: PMID 12055199
   KEGG R00801; MetaNetX MNXR104638

8. MAR04832, EC 3.2.1.23
   3-keto-beta-D-galactose + glucose → 3-ketolactose + H2O  (extracellular)
   Genes: LCT and GLB1L and GLB1 and TMPPE
   Evidence: PMID 3109378
   KEGG R04783; MetaNetX MNXR105374, MNXR109113 Closed in the default model.

9. MAR04831, EC 1.1.99.13
   lactose + NAD+ ⇌ 3-ketolactose + H+ + NADH  (extracellular)
   KEGG R01680; MetaNetX MNXR107115

10. MAR04414, EC 2.7.1.6
   ATP + galactose → ADP + galactose-1-phosphate + H+  (cytosol)
   Genes: GALK1 or GALK2 or FAM227B
   Evidence: PMID 8908517
   KEGG R01092; MetaNetX MNXR99985

11. MAR04415, EC 3.2.1.23, 3.2.1.108
   H2O + lactose → galactose + glucose  (extracellular)
   Genes: LCT and GLB1L and GLB1 and TMPPE
   Evidence: PMID 6786877
   KEGG R01100; MetaNetX MNXR101000 Closed in the default model.

12. MAR04416, EC 3.2.1.22, 3.2.1.23
   galactosylglycerol + H2O → galactose + glycerol  (extracellular)
   Genes: GLA or GLB1 or RPL36A
   Evidence: PMID 3569296
   KEGG R01104; MetaNetX MNXR100115 Closed in the default model.

13. MAR07674, EC 2.4.1.22
   glucose + UDP-galactose → H+ + lactose + UDP  (Golgi apparatus)
   Genes: B4GALT1 or B4GALT2 or LALBA
   KEGG R00503; MetaNetX MNXR105080 Closed in the default model.

14. MAR08761, EC 2.7.1.3
   ATP + D-tagatose → ADP + D-tagatose-6-phosphate + H+  (cytosol)
   Genes: KHK
   KEGG R02927; MetaNetX MNXR100938 Closed in the default model.

15. MAR04774, EC 2.7.1.11
   CDP + H+ + tagatose-1,6-bisphosphate ⇌ CTP + D-tagatose-6-phosphate  (cytosol)
   Genes: PFKP or PFKL or PFKM
   Evidence: PMID 131802, 1810251, 193556, 2987258, 6091737
   KEGG R03237; MetaNetX MNXR105355, MNXR108039

16. MAR04775, EC 2.7.1.11
   D-tagatose-6-phosphate + ITP ⇌ H+ + IDP + tagatose-1,6-bisphosphate  (cytosol)
   Genes: PFKP or PFKL or PFKM
   Evidence: PMID 131802, 1810251
   KEGG R03239; MetaNetX MNXR105356, MNXR108041

17. MAR08762, EC 4.1.2.13
   D-tagatose-6-phosphate → DHAP + glyceraldehyde  (cytosol)
   Genes: ALDOC or ALDOB or ALDOA or LOC112694756
   MetaNetX MNXR99466 Closed in the default model.

18. MAR08764, EC 3.2.1.108
   H2O + lactose → galactose + glucose  (lysosome)
   Genes: LCT
   KEGG R06114; MetaNetX MNXR101000 Closed in the default model.

19. MAR08766, EC 1.1.1.21
   galactose + H+ + NADPH ⇌ galactitol + NADP+  (cytosol)
   Genes: AKR1B1 or AKR1B10
   KEGG R01095; MetaNetX MNXR100012

20. Ketohexokinase (D-Tagatose), EC 2.7.1.3
   ATP + D-tagatose → ADP + H+ + D-Tagatose 1-Phosphate  (cytosol)
   Genes: KHK
   Evidence: PMID 2996495, 6284103, 6298387
   MetaNetX MNXR100938 Closed in the default model.

21. D-Tagatose 1-Phosphate D-Glyceraldehyde-3-Phosphate-Lyase, EC 4.1.2.13
   D-Tagatose 1-Phosphate → DHAP + glyceraldehyde  (cytosol)
   Genes: ALDOB
   Evidence: PMID 2996495, 6284103, 6298387
   MetaNetX MNXR99463 Closed in the default model.

Genes: UGP2, GALE, GALK1, GALK2, GALT, SI, GAA, GANC, MGAM, FAM227B, LCT, GLB1L, GLB1, TMPPE, GLA, RPL36A, PFKP, PFKL, PFKM, B4GALT1, B4GALT2, LALBA, KHK, ALDOC, ALDOB, ALDOA, LOC112694756, AKR1B1, AKR1B10

Subsystem: Galactose metabolism